155322.0 (lanl/friendlyNets): Porphyrin and chlorophyll metabolism
Organism: Bacillus toyonensis
23 reactions and 17 genes.
The model file names no subsystems; reactions are grouped by the subsystem or pathway that their identifiers have in BiGG, VMH, KEGG or MetaCyc, so a group may be only a fragment of its pathway.

1. Uroporphyrinogen I carboxy-lyase, EC 4.1.1.37
   UroporphyrinogenI + 4 H+ → CoproporphyrinogenI + 4 CO2  (cytosol)
   Genes: QHA16473.1

2. ATP:cob(I)yrinic acid-a,c-diamide Cobeta-adenosyltransferase, EC 2.5.1.17
   Cob(I)yrinate diamide + ATP + H+ → Triphosphate + Adenosyl cobyrinate diamide  (cytosol)
   Genes: QHA16848.1

3. 5-aminolevulinate hydro-lyase (adding 5-aminolevulinate and cyclizing; porphobilinogen-forming), EC 4.2.1.24
   2 5-Aminolevulinate → 2 H2O + H+ + Porphobilinogen  (cytosol)
   Genes: QHA19609.1

4. porphobilinogen:(4-[2-carboxyethyl]-3-[carboxymethyl]pyrrol-2-yl)methyltransferase (hydrolysing), EC 2.5.1.61, 4.3.1.8
   4 Porphobilinogen + H2O → Hydroxymethylbilane + 4 NH3  (cytosol)
   Genes: QHA19611.1

5. Hydroxymethylbilane hydro-lyase(cyclizing), EC 4.2.1.75
   Hydroxymethylbilane ⇌ UroporphyrinogenIII + H2O  (cytosol)
   Genes: QHA19610.1 or QHA17397.1

6. Uroporphyrinogen-III carboxy-lyase, EC 4.1.1.37
   4 H+ + UroporphyrinogenIII → CoproporphyrinogenIII + 4 CO2  (cytosol)
   Genes: QHA16473.1

7. Coproporphyrinogen:oxygen oxidoreductase(decarboxylating), EC 1.3.3.3
   O2 + 2 H+ + CoproporphyrinogenIII → 2 H2O + 2 CO2 + ProtoporphyrinogenIX  (cytosol)

8. Protoporphyrinogen-IX:oxygen oxidoreductase, EC 1.3.3.4
   2 ProtoporphyrinogenIX + 3 O2 → 2 Protoporphyrin + 6 H2O  (cytosol)
   Genes: QHA16475.1 or QHA17705.1

9. protoporphyrinogen oxidase, EC 1.3.3.4
   3 O2 + ProtoporphyrinogenIX ⇌ 3 H2O2 + Protoporphyrin  (cytosol)
   Genes: QHA16475.1 or QHA17705.1

10. protoheme ferro-lyase (protoporphyrin-forming), EC 4.99.1.1
   Protoporphyrin + Fe2+ → Heme + 2 H+  (cytosol)

11. protoheme IX farnesyltransferase, EC 2.5.1.-
   Heme + Farnesyldiphosphate + H2O → hemeO + PPi + H+  (cytosol)
   Genes: QHA19054.1

12. S-Adenosyl-L-methionine:uroporphyrin-III C-methyltransferase, EC 1.3.1.76
   Precorrin 2 + NAD ⇌ Sirohydrochlorin + NADH + 2 H+  (cytosol)
   Genes: QHA16801.1 or QHA17395.1

13. S-Adenosyl-L-methionine:uroporphyrin-III C-methyltransferase, EC 4.99.1.4
   Siroheme + 2 H+ ⇌ Sirohydrochlorin + Fe2+  (cytosol)
   Genes: QHA17396.1 or QHA16800.1

14. (S)-4-Amino-5-oxopentanoate 4,5-aminomutase, EC 5.4.3.8
   5-Aminolevulinate ⇌ L-Glutamate1-semialdehyde  (cytosol)
   Genes: QHA15973.1 or QHA19608.1

15. L-glutamate-semialdehyde: NADP+ oxidoreductase(L-glutamyl-tRNA(Glu)-forming), EC 1.2.1.70
   NADPH + H+ + L-Glutamyl-tRNA-Glu ⇌ NADP + L-Glutamate1-semialdehyde + tRNA-Glu  (cytosol)
   Genes: QHA19613.1

16. L-Glutamate:tRNA(Glu) ligase (AMP-forming), EC 6.1.1.17, 6.1.1.24
   tRNA-Glu + ATP + L-Glutamate → L-Glutamyl-tRNA-Glu + PPi + AMP + H+  (cytosol)
   Genes: QHA15608.1 or QHA15608.1

17. ATP:cobinamide Cobeta-adenosyltransferase, EC 2.5.1.17
   Cobinamide + ATP + H+ → Adenosyl cobinamide + Triphosphate  (cytosol)
   Genes: QHA16848.1

18. rxn04413, EC 2.7.1.156
   GTP + Adenosyl cobinamide → GDP + H+ + Adenosyl cobinamide phosphate  (cytosol)

19. Adenosyl cobinamide phosphate guanyltransferase, EC 2.7.7.62
   Adenosyl cobinamide phosphate + GTP → Adenosylcobinamide-GDP + PPi + H+  (cytosol)

20. Adenosylcobalamin 5'-phosphate synthase, EC 2.7.8.26
   alpha-Ribazole + Adenosylcobinamide-GDP → H+ + GMP + Calomide  (cytosol)

21. ATP:cob(I)alamin Co-beta-adenosyltransferase, EC 2.5.1.17
   Cbl + ATP → Calomide + Triphosphate  (cytosol)
   Genes: QHA16848.1

22. Nicotinate-nucleotide:dimethylbenzimidazole phospho-D-ribosyltransferase, EC 2.4.2.21
   Nicotinate ribonucleotide + Dimethylbenzimidazole → H+ + Niacin + alpha-Ribazole 5'-phosphate  (cytosol)

23. alpha-ribazole 5-phosphate phosphatase, EC 3.1.3.73
   alpha-Ribazole 5'-phosphate + H2O → alpha-Ribazole + Phosphate  (cytosol)

Genes: QHA16473.1, QHA19611.1, QHA19610.1, QHA17397.1, QHA16848.1, QHA15608.1, QHA19054.1, QHA19609.1, QHA16801.1, QHA17395.1, QHA15973.1, QHA19608.1, QHA16475.1, QHA17705.1, QHA17396.1, QHA16800.1, QHA19613.1